Pathway: Carbon fixation in photosynthetic organisms - kgo
KEGG pathway kgo00710
Organism: kgo
The steps and any description are KEGG's general ones. This genome's genes are matched to them by orthology.
Class: Metabolism > Energy metabolism

[Reductive pentose phosphate cycle (Calvin cycle) (module M00165, partly present)]
1. CO2 + D-Ribulose 1,5-bisphosphate => 3-Phospho-D-glycerate. Reaction R00024. No gene is listed for this step.
2. 3-Phospho-D-glycerate => 3-Phospho-D-glyceroyl phosphate. ATP + 3-Phospho-D-glycerate <=> ADP + 3-Phospho-D-glyceroyl phosphate (R01512, EC 2.7.2.3). Catalysed by phosphoglycerate kinase: pgk (CEW81_04230).
3. 3-Phospho-D-glyceroyl phosphate => D-Glyceraldehyde 3-phosphate. D-Glyceraldehyde 3-phosphate + Orthophosphate + NAD+ <=> 3-Phospho-D-glyceroyl phosphate + NADH + H+ (R01061, EC 1.2.1.12). Catalysed by glyceraldehyde 3-phosphate dehydrogenase (phosphorylating): gap (CEW81_14375).
4. D-Glyceraldehyde 3-phosphate <=> Glycerone phosphate (R01015, EC 5.3.1.1). Catalysed by triosephosphate isomerase (TIM): CEW81_00755.
5. D-Glyceraldehyde 3-phosphate + Glycerone phosphate => D-Fructose 1,6-bisphosphate. D-Fructose 1,6-bisphosphate <=> Glycerone phosphate + D-Glyceraldehyde 3-phosphate (R01068, EC 4.1.2.13). Catalysed by fructose-bisphosphate aldolase, class I: CEW81_08565.
6. D-Fructose 1,6-bisphosphate => D-Fructose 6-phosphate. D-Fructose 1,6-bisphosphate + H2O <=> D-Fructose 6-phosphate + Orthophosphate (R00762, EC 3.1.3.11). Catalysed by fructose-1,6-bisphosphatase I: CEW81_22140.
7. D-Fructose 6-phosphate + D-Glyceraldehyde 3-phosphate <=> D-Erythrose 4-phosphate + D-Xylulose 5-phosphate (R01067, EC 2.2.1.1). Catalysed by transketolase: CEW81_16115, CEW81_16120, tkt (CEW81_04220).
8. D-Erythrose 4-phosphate + Glycerone phosphate => Sedoheptulose 1,7-bisphosphate. Sedoheptulose 1,7-bisphosphate <=> Glycerone phosphate + D-Erythrose 4-phosphate (R01829, EC 4.1.2.13). Catalysed by fructose-bisphosphate aldolase, class I: CEW81_08565.
9. From the product of step 7: D-Erythrose 4-phosphate + D-Fructose 6-phosphate => Sedoheptulose 7-phosphate + D-Glyceraldehyde 3-phosphate. Sedoheptulose 7-phosphate + D-Glyceraldehyde 3-phosphate <=> D-Erythrose 4-phosphate + D-Fructose 6-phosphate (R08575, EC 2.2.1.2). Catalysed by transaldolase: tal (CEW81_21050).
10. From the product of step 8: Sedoheptulose 1,7-bisphosphate => Sedoheptulose 7-phosphate. Reaction R01845. No gene is listed for this step.
11. Sedoheptulose 7-phosphate + D-Glyceraldehyde 3-phosphate <=> D-Ribose 5-phosphate + D-Xylulose 5-phosphate (R01641, EC 2.2.1.1). Catalysed by transketolase: CEW81_16115, CEW81_16120, tkt.
12. D-Ribose 5-phosphate <=> D-Ribulose 5-phosphate (R01056, EC 5.3.1.6). Catalysed by ribose 5-phosphate isomerase A: CEW81_04260.
13. From the product of step 11: D-Xylulose 5-phosphate => D-Ribulose 5-phosphate. Reaction R01529. No gene is listed for this step.
14. D-Ribulose 5-phosphate => D-Ribulose 1,5-bisphosphate. Reaction R01523. No gene is listed for this step.

[Further reactions]
- Oxaloacetate => Phosphoenolpyruvate. ATP + Oxaloacetate <=> ADP + Phosphoenolpyruvate + CO2 (R00341, EC 4.1.1.49). Catalysed by phosphoenolpyruvate carboxykinase (ATP): pckA (CEW81_01895).
